AGORA2 Lactobacillus ruminis DSM 20403 NBRC 102161: Starch and sucrose metabolism
Organism: Lactobacillus ruminis DSM 20403 NBRC 102161
17 reactions and 7 genes.
Reactions are grouped by the subsystem they have in other AGORA2 strains.

- cellobiose + Water -> 2 D-glucose in the cytoplasm. 1,4-beta-D-Glucan glucohydrolase (EC 3.2.1.21), encoded by LRU01S_RS03895.
- Water + alpha-Methyl-D-glucoside <-> D-glucose + methanol in the cytoplasm. beta-glucosidase (methyl-alpha-D-glucoside) (EC 3.2.1.21), encoded by LRU01S_RS03895.
- Water + beta-Methylglucoside <-> D-glucose + methanol in the cytoplasm. beta-glucosidase (EC 3.2.1.21), encoded by LRU01S_RS03895.
- Maltose + hydrogenphosphate <-> beta D-Glucose 1-phosphate + D-glucose in the cytoplasm. Maltose phosphorylase (EC 2.4.1.8), encoded by LRU01S_RS06555 and LRU01S_RS06555.
- hydrogenphosphate + Trehalose <-> beta D-Glucose 1-phosphate + D-glucose in the cytoplasm. alpha,alpha-Trehalose:orthophosphate beta-D-glucosyltransferase (EC 2.4.1.64), encoded by LRU01S_RS06555 and LRU01S_RS06555.
- Dextrin + 5 Water -> 6 D-glucose in the cytoplasm. Maltodextrin glucosidase (dextrin) (EC 3.2.1.20), encoded by LRU01S_RS06605 or LRU01S_RS05525.
- Water + Sucrose 6-phosphate -> D-Fructose + D-Glucose 6-phosphate in the cytoplasm. beta-fructofuranosidase (EC 3.2.1.26), encoded by LRU01S_RS06620.
- ADP alpha-D-glucoside(2-) -> ADP + Glycogen + proton in the cytoplasm. glycogen synthase (ADPGlc) (EC 2.4.1.21), encoded by LRU01S_RS07300.
- Glycogen + hydrogenphosphate -> D-Glucose 1-phosphate in the cytoplasm. glycogen phosphorylase, encoded by LRU01S_RS07295.
- Water + Isomaltose, Brachiose -> 2 D-glucose in the cytoplasm. Isomaltose 6-alpha-D-glucanohydrolase (EC 3.2.1.10), encoded by LRU01S_RS05525 or LRU01S_RS06605.
- Water + Maltose 6-phosphate -> D-Glucose 6-phosphate + D-glucose in the cytoplasm. maltose-6-phosphate hydrolase (EC 3.2.1.122), no gene assigned.
- Water + maltoheptaose -> D-glucose + Maltohexaose in the cytoplasm. Maltodextrin glucosidase (maltoheptaose) (EC 3.2.1.1), encoded by LRU01S_RS06605 or LRU01S_RS05525.
- Water + Maltohexaose -> D-glucose + maltopentaose in the cytoplasm. Maltodextrin glucosidase (maltohexaose) (EC 3.2.1.1), encoded by LRU01S_RS05525 or LRU01S_RS06605.
- Water + maltopentaose -> D-glucose + Maltotetraose in the cytoplasm. Maltodextrin glucosidase (maltopentaose) (EC 3.2.1.1), encoded by LRU01S_RS06605 or LRU01S_RS05525.
- Water + Maltotetraose -> D-glucose + maltotriose in the cytoplasm. Maltodextrin glucosidase (maltotetraose) (EC 3.2.1.1), encoded by LRU01S_RS05525 or LRU01S_RS06605.
- Water + maltotriose -> D-glucose + Maltose in the cytoplasm. Maltodextrin Glucosidase (Maltotriose) (EC 3.2.1.20), encoded by LRU01S_RS06605 or LRU01S_RS05525.
- Water + Maltose -> 2 D-glucose in the cytoplasm. Alpha-Glucosidase (EC 3.2.1.20), encoded by LRU01S_RS05525 or LRU01S_RS06605.